One subsystem of Pseudomonas_citronellolis_P3B5_SEED_model (roschlec/phdproject), a genome-scale metabolic model of Pseudomonas citronellolis: 14 reactions and 12 genes.
The model file names no subsystems; reactions are grouped by the subsystem or pathway that their identifiers have in BiGG, VMH, KEGG or MetaCyc, so a group may be only a fragment of its pathway.

- 2-Aceto-2-hydroxybutanoate <=> (R)-3-Hydroxy-3-methyl-2-oxopentanoate in the cytosol_0. (S)-2-Aceto-2-hydroxybutanoate:NADP+ oxidoreductase (isomerizing) (EC 1.1.1.86, 5.4.99.3), encoded by fig|53408.12.peg.5348 or fig|53408.12.peg.5348.
- NADP + 2,3-Dihydroxy-3-methylvalerate <=> NADPH + H+ + (R)-3-Hydroxy-3-methyl-2-oxopentanoate in the cytosol_0. 2 3 Dihydroxy 3 methylpentanoate NADP plus oxidoreductase isomerizing (EC 1.1.1.86), encoded by fig|53408.12.peg.5348 or fig|53408.12.peg.5348.
- Pyruvate + L-Valine <=> L-Alanine + 3-Methyl-2-oxobutanoate in the cytosol_0. L-Valine:pyruvate aminotransferase (EC 2.6.1.66), encoded by fig|53408.12.peg.5368.
- H2O + Acetyl-CoA + 3-Methyl-2-oxobutanoate => CoA + H+ + 2-Isopropylmalate in the cytosol_0. acetyl CoA 3 methyl 2 oxobutanoate C acetyltransferase thioester hydrolysing carboxymethyl forming (EC 2.3.3.13, 4.1.3.12), encoded by fig|53408.12.peg.3345 or fig|53408.12.peg.4941.
- 2-Isopropylmalate <=> H2O + 2-Isopropylmaleate in the cytosol_0. 2-Isopropylmalate hydro-lyase (EC 4.2.1.33), encoded by fig|53408.12.peg.1785 or fig|53408.12.peg.1784 or (fig|53408.12.peg.1785 and fig|53408.12.peg.1784).
- 3-Isopropylmalate <=> H2O + 2-Isopropylmaleate in the cytosol_0. 3-Isopropylmalate hydro-lyase (EC 4.2.1.33), encoded by fig|53408.12.peg.1785 or fig|53408.12.peg.1784 or (fig|53408.12.peg.1785 and fig|53408.12.peg.1784).
- NAD + 3-Isopropylmalate <=> NADH + H+ + 2-isopropyl-3-oxosuccinate in the cytosol_0. 3-Isopropylmalate:NAD+ oxidoreductase (EC 1.1.1.85), encoded by (fig|53408.12.peg.1787 or fig|53408.12.peg.959) or (fig|53408.12.peg.1787 or fig|53408.12.peg.959).
- H+ + 2-isopropyl-3-oxosuccinate => CO2 + 4MOP in the cytosol_0. 2-Oxo-4-methyl-3-carboxypentanoate decarboxylation, encoded by fig|53408.12.peg.959 or fig|53408.12.peg.1787.
- H2O + NAD + L-Isoleucine <=> NADH + NH3 + H+ + 3MOP in the cytosol_0. L-Isoleucine:NAD+ oxidoreductase(deaminating) (EC 1.4.1.9), encoded by fig|53408.12.peg.5073.
- 2,3-Dihydroxy-3-methylvalerate => H2O + 3MOP in the cytosol_0. 2 3 Dihydroxy 3 methylpentanoate hydro lyase (EC 4.2.1.9), encoded by fig|53408.12.peg.2625 or fig|53408.12.peg.5908.
- NADH + CO2 + 2-Oxobutyrate <=> NAD + D-erythro-3-Methylmalate in the cytosol_0. 2R 3S 3 methylmalate NAD plus oxidoreductase (EC 1.1.1.85), encoded by fig|53408.12.peg.959 or fig|53408.12.peg.1787.
- H2O + Citraconate <=> D-erythro-3-Methylmalate in the cytosol_0. rxn02751, encoded by fig|53408.12.peg.5282.
- D-Citramalate <=> H2O + Citraconate in the cytosol_0. 2 Methylmalate hydro lyase (EC 4.2.1.35), encoded by fig|53408.12.peg.5282.
- NADP + 2,3-Dihydroxy-isovalerate <=> NADPH + H+ + 2-Oxo-3-hydroxyisovalerate in the cytosol_0. 2 3 Dihydroxy 3 methylbutanoate NADP plus oxidoreductase isomerizing (EC 1.1.1.86), encoded by fig|53408.12.peg.5348 or fig|53408.12.peg.5348.

Genes: fig|53408.12.peg.3345, fig|53408.12.peg.4941, fig|53408.12.peg.5348, fig|53408.12.peg.5282, fig|53408.12.peg.5368, fig|53408.12.peg.1785, fig|53408.12.peg.1784, fig|53408.12.peg.1787, fig|53408.12.peg.959, fig|53408.12.peg.5073, fig|53408.12.peg.2625, fig|53408.12.peg.5908

Subsystem: Valine, leucine and isoleucine biosynthesis